A KEGG organism pathway
Organism: Kosakonia radicincitans (Prokaryotes > Bacteria > Enterobacteria > Kosakonia)
Derived from the reference map by orthology, which does not show that the pathway is active here.

## Reaction sequence 1
1. beta-D-Glucose 6-phosphate => D-Glucono-1,5-lactone 6-phosphate. beta-D-Glucose 6-phosphate + NADP+ <=> D-Glucono-1,5-lactone 6-phosphate + NADPH + H+ (R02736, EC 1.1.1.363, 1.1.1.49). Catalysed by glucose-6-phosphate 1-dehydrogenase: A3780_13760. Alternatively: beta-D-Glucose 6-phosphate + NAD+ <=> D-Glucono-1,5-lactone 6-phosphate + NADH + H+ (R10907, EC 1.1.1.363). Catalysed by glucose-6-phosphate 1-dehydrogenase: A3780_13760.
2. D-Glucono-1,5-lactone 6-phosphate => 6-Phospho-D-gluconate. D-Glucono-1,5-lactone 6-phosphate + H2O <=> 6-Phospho-D-gluconate (R02035, EC 3.1.1.31). Catalysed by 6-phosphogluconolactonase: A3780_01220, A3780_06890.
3. 6-Phospho-D-gluconate => D-Ribulose 5-phosphate. 6-Phospho-D-gluconate + NADP+ <=> D-Ribulose 5-phosphate + CO2 + NADPH + H+ (R01528, EC 1.1.1.44). Catalysed by 6-phosphogluconate dehydrogenase: A3780_14905. Alternatively: 6-Phospho-D-gluconate + NAD+ <=> D-Ribulose 5-phosphate + CO2 + NADH + H+ (R10221, EC 1.1.1.343). Catalysed by 6-phosphogluconate dehydrogenase: A3780_14905.
4. D-Ribulose 5-phosphate <=> D-Xylulose 5-phosphate (R01529, EC 5.1.3.1). Catalysed by ribulose-phosphate 3-epimerase: A3780_22910.
5. From the product of step 3: D-Ribulose 5-phosphate <=> D-Ribose 5-phosphate. D-Ribose 5-phosphate <=> D-Ribulose 5-phosphate (R01056, EC 5.3.1.6). Catalysed by ribose 5-phosphate isomerase A: A3780_20010; ribose 5-phosphate isomerase B: A3780_00400.
6. D-Ribose 5-phosphate + D-Xylulose 5-phosphate <=> Sedoheptulose 7-phosphate + D-Glyceraldehyde 3-phosphate. Sedoheptulose 7-phosphate + D-Glyceraldehyde 3-phosphate <=> D-Ribose 5-phosphate + D-Xylulose 5-phosphate (R01641, EC 2.2.1.1). Catalysed by transketolase: A3780_05895, A3780_05900, A3780_15960, A3780_15965, A3780_16835, A3780_20055.
7. Sedoheptulose 7-phosphate + D-Glyceraldehyde 3-phosphate <=> D-Erythrose 4-phosphate + D-Fructose 6-phosphate (R08575, EC 2.2.1.2). Catalysed by transaldolase: A3780_02385, A3780_16830.
8. D-Erythrose 4-phosphate + D-Xylulose 5-phosphate <=> D-Fructose 6-phosphate + D-Glyceraldehyde 3-phosphate. D-Fructose 6-phosphate + D-Glyceraldehyde 3-phosphate <=> D-Erythrose 4-phosphate + D-Xylulose 5-phosphate (R01067, EC 2.2.1.1). Catalysed by transketolase: A3780_05895, A3780_05900, A3780_15960, A3780_15965, A3780_16835, A3780_20055.
9. D-Fructose 6-phosphate <=> alpha-D-Glucose 6-phosphate. alpha-D-Glucose 6-phosphate <=> D-Fructose 6-phosphate (R13199, EC 5.3.1.9). Catalysed by glucose-6-phosphate isomerase: pgi (A3780_26140).
10. alpha-D-Glucose 6-phosphate <=> beta-D-Glucose 6-phosphate (R02739, EC 5.3.1.9). Catalysed by glucose-6-phosphate isomerase: pgi.

## Reaction sequence 2
1. alpha-D-Glucose => alpha-D-Glucose 6-phosphate. ATP + alpha-D-Glucose <=> ADP + alpha-D-Glucose 6-phosphate (R01786, EC 2.7.1.2). Catalysed by glucokinase: glk (A3780_16350).
2. alpha-D-Glucose 6-phosphate <=> D-Fructose 6-phosphate. Reaction R13199 (pgi), as in step 9 of reaction sequence 1.
3. D-Fructose 6-phosphate => D-Fructose 1,6-bisphosphate. ATP + D-Fructose 6-phosphate <=> ADP + D-Fructose 1,6-bisphosphate (R00756, EC 2.7.1.11). Catalysed by 6-phosphofructokinase 1: A3780_25210; 6-phosphofructokinase 2: A3780_09415.
4. D-Fructose 1,6-bisphosphate <=> Glycerone phosphate + D-Glyceraldehyde 3-phosphate (R01068, EC 4.1.2.13). Catalysed by fructose-bisphosphate aldolase, class II: A3780_00340, A3780_18510, A3780_18515, A3780_20035; fructose-bisphosphate aldolase, class I: A3780_15195.
5. Glycerone phosphate <=> D-Glyceraldehyde 3-phosphate. D-Glyceraldehyde 3-phosphate <=> Glycerone phosphate (R01015, EC 5.3.1.1). Catalysed by triosephosphate isomerase (TIM): A3780_25230.
6. D-Glyceraldehyde 3-phosphate <=> 3-Phospho-D-glyceroyl phosphate. D-Glyceraldehyde 3-phosphate + Orthophosphate + NAD+ <=> 3-Phospho-D-glyceroyl phosphate + NADH + H+ (R01061, EC 1.2.1.12). Catalysed by glyceraldehyde 3-phosphate dehydrogenase (phosphorylating): A3780_09235, A3780_11890, A3780_13090.
7. 3-Phospho-D-glyceroyl phosphate <=> 3-Phospho-D-glycerate. ATP + 3-Phospho-D-glycerate <=> ADP + 3-Phospho-D-glyceroyl phosphate (R01512, EC 2.7.2.3). Catalysed by phosphoglycerate kinase: A3780_20040.
8. 3-Phospho-D-glycerate <=> 2-Phospho-D-glycerate. 2-Phospho-D-glycerate <=> 3-Phospho-D-glycerate (R01518, EC 5.4.2.11, 5.4.2.12). Catalysed by 2,3-bisphosphoglycerate-dependent phosphoglycerate mutase: gpmA (A3780_06810); 2,3-bisphosphoglycerate-independent phosphoglycerate mutase: A3780_24085; 2,3-bisphosphoglycerate-dependent phosphoglycerate mutase: A3780_02330.
9. 2-Phospho-D-glycerate <=> Phosphoenolpyruvate. 2-Phospho-D-glycerate <=> Phosphoenolpyruvate + H2O (R00658, EC 4.2.1.11). Catalysed by enolase 1/2/3: eno (A3780_03410), A3780_11600.
10. Phosphoenolpyruvate => Pyruvate. ATP + Pyruvate <=> ADP + Phosphoenolpyruvate (R00200, EC 2.7.1.40). Catalysed by pyruvate kinase: A3780_09680, A3780_13770.

## Reaction sequence 3
1. Acetyl-CoA + Oxaloacetate <=> Citrate. Citrate + CoA <=> Acetyl-CoA + H2O + Oxaloacetate (R00351, EC 2.3.3.1, 2.3.3.5). Catalysed by citrate synthase: gltA (A3780_06650); 2-methylcitrate synthase: A3780_03840.
2. Citrate => Isocitrate. Citrate <=> cis-Aconitate + H2O (R01325, EC 4.2.1.3). Catalysed by aconitate hydratase: A3780_12205; aconitate hydratase 2 / 2-methylisocitrate dehydratase: A3780_02860, A3780_11625. Then: Isocitrate <=> cis-Aconitate + H2O (R01900, EC 4.2.1.3). Catalysed by aconitate hydratase: A3780_12205; aconitate hydratase 2 / 2-methylisocitrate dehydratase: A3780_02860, A3780_11625. Alternatively: Citrate <=> Isocitrate (R01324, EC 4.2.1.3). Catalysed by aconitate hydratase: A3780_12205; aconitate hydratase 2 / 2-methylisocitrate dehydratase: A3780_02860, A3780_11625.
3. Isocitrate => 2-Oxoglutarate. Isocitrate + NADP+ <=> Oxalosuccinate + NADPH + H+ (R01899, EC 1.1.1.42). Catalysed by isocitrate dehydrogenase: A3780_09020. Then: Oxalosuccinate <=> 2-Oxoglutarate + CO2 (R00268, EC 1.1.1.42). Catalysed by isocitrate dehydrogenase: A3780_09020. Alternatively: Isocitrate + NADP+ <=> 2-Oxoglutarate + CO2 + NADPH + H+ (R00267, EC 1.1.1.42). Catalysed by isocitrate dehydrogenase: A3780_09020.
4. 2-Oxoglutarate + Enzyme N6-(lipoyl)lysine => [Dihydrolipoyllysine-residue succinyltransferase] S-succinyldihydrolipoyllysine. 2-Oxoglutarate + Thiamin diphosphate <=> 3-Carboxy-1-hydroxypropyl-ThPP + CO2 (R00621, EC 1.2.4.2). Catalysed by 2-oxoglutarate dehydrogenase E1 component: A3780_06675. Then: 3-Carboxy-1-hydroxypropyl-ThPP + Enzyme N6-(lipoyl)lysine <=> [Dihydrolipoyllysine-residue succinyltransferase] S-succinyldihydrolipoyllysine + Thiamin diphosphate (R03316, EC 1.2.4.2). Catalysed by 2-oxoglutarate dehydrogenase E1 component: A3780_06675. Alternatively: 2-Oxoglutarate + Enzyme N6-(lipoyl)lysine <=> [Dihydrolipoyllysine-residue succinyltransferase] S-succinyldihydrolipoyllysine + CO2 (R01700, EC 1.2.4.2). Catalysed by 2-oxoglutarate dehydrogenase E1 component: A3780_06675.
5. [Dihydrolipoyllysine-residue succinyltransferase] S-succinyldihydrolipoyllysine => Succinyl-CoA + Enzyme N6-(dihydrolipoyl)lysine. Succinyl-CoA + Enzyme N6-(dihydrolipoyl)lysine <=> CoA + [Dihydrolipoyllysine-residue succinyltransferase] S-succinyldihydrolipoyllysine (R02570, EC 2.3.1.61). Catalysed by 2-oxoglutarate dehydrogenase E2 component (dihydrolipoamide succinyltransferase): A3780_06680.
6. Enzyme N6-(dihydrolipoyl)lysine => Enzyme N6-(lipoyl)lysine. Enzyme N6-(dihydrolipoyl)lysine + NAD+ <=> Enzyme N6-(lipoyl)lysine + NADH + H+ (R07618, EC 1.8.1.4). Catalysed by dihydrolipoyl dehydrogenase: A3780_02850.
7. Succinyl-CoA <=> Succinate. ATP + Succinate + CoA <=> ADP + Orthophosphate + Succinyl-CoA (R00405, EC 6.2.1.5). Catalysed by succinyl-CoA synthetase alpha subunit: A3780_06690; succinyl-CoA synthetase beta subunit: sucC (A3780_06685).
8. Succinate <=> Fumarate. Quinone + Succinate <=> Hydroquinone + Fumarate (R02164, EC 1.3.5.1). Catalysed by succinate dehydrogenase flavoprotein subunit: sdhA (A3780_06665); succinate dehydrogenase iron-sulfur subunit: sdhB (A3780_06670); succinate dehydrogenase cytochrome b subunit: sdhC (A3780_06655); succinate dehydrogenase membrane anchor subunit: sdhD (A3780_06660); succinate dehydrogenase flavoprotein subunit: A3780_00755; succinate dehydrogenase iron-sulfur subunit: A3780_00750; succinate dehydrogenase subunit C: A3780_00745; succinate dehydrogenase subunit D: A3780_00740.
9. Fumarate <=> (S)-Malate. (S)-Malate <=> Fumarate + H2O (R01082, EC 4.2.1.2). Catalysed by fumarate hydratase, class I: A3780_09970, A3780_13210; fumarate hydratase, class II: fumC (A3780_09975).
10. (S)-Malate => Oxaloacetate. (S)-Malate + NAD+ <=> Oxaloacetate + NADH + H+ (R00342, EC 1.1.1.37). Catalysed by malate dehydrogenase: A3780_22255. Alternatively: (S)-Malate + Quinone <=> Oxaloacetate + Hydroquinone (R00361, EC 1.1.5.4). Catalysed by malate dehydrogenase (quinone): A3780_13175, A3780_15680.

## Reaction sequence 4
1. Acetyl-CoA + Oxaloacetate <=> Citrate. Reaction R00351 (gltA, A3780_03840), as in step 1 of reaction sequence 3.
2. Citrate => cis-Aconitate. Reaction R01325 (A3780_12205, A3780_02860, A3780_11625), as in step 2 of reaction sequence 3.
3. cis-Aconitate => Isocitrate. Reaction R01900 (A3780_12205, A3780_02860, A3780_11625), as in step 2 of reaction sequence 3.
4. Isocitrate => Glyoxylate. Isocitrate <=> Succinate + Glyoxylate (R00479, EC 4.1.3.1). Catalysed by isocitrate/methylisocitrate lyase: A3780_26070.
5. Acetyl-CoA + Glyoxylate <=> (S)-Malate. (S)-Malate + CoA <=> Acetyl-CoA + H2O + Glyoxylate (R00472, EC 2.3.3.9). Catalysed by malate synthase: A3780_26065.
6. (S)-Malate <=> Oxaloacetate. Reaction R00342 (A3780_22255), as in step 10 of reaction sequence 3.

## Reaction sequence 5
1. beta-D-Glucose 6-phosphate => D-Glucono-1,5-lactone 6-phosphate. Reaction R02736 (A3780_13760), as in step 1 of reaction sequence 1.
2. D-Glucono-1,5-lactone 6-phosphate => 6-Phospho-D-gluconate. Reaction R02035 (A3780_01220, A3780_06890), as in step 2 of reaction sequence 1.
3. 6-Phospho-D-gluconate => 2-Dehydro-3-deoxy-6-phospho-D-gluconate. 6-Phospho-D-gluconate <=> 2-Dehydro-3-deoxy-6-phospho-D-gluconate + H2O (R02036, EC 4.2.1.12). Catalysed by phosphogluconate dehydratase: A3780_13755.
4. 2-Dehydro-3-deoxy-6-phospho-D-gluconate <=> D-Glyceraldehyde 3-phosphate + Pyruvate (R05605, EC 4.1.2.14). Catalysed by 2-dehydro-3-deoxyphosphogluconate aldolase / (4S)-4-hydroxy-2-oxoglutarate aldolase: A3780_13750.

## Reaction sequence 6
1. Glycine + Lipoylprotein <=> [Protein]-S8-aminomethyldihydrolipoyllysine + CO2 (R03425, EC 1.4.4.2). Catalysed by glycine cleavage system P protein (glycine dehydrogenase): A3780_19955.
2. [Protein]-S8-aminomethyldihydrolipoyllysine + Tetrahydrofolate <=> Dihydrolipoylprotein + 5,10-Methylenetetrahydrofolate + Ammonia (R04125, EC 2.1.2.10). Catalysed by glycine cleavage system T protein (aminomethyltransferase): gcvT (A3780_19965).
3. Dihydrolipoylprotein => Lipoylprotein. Dihydrolipoylprotein + NAD+ <=> Lipoylprotein + NADH + H+ (R03815, EC 1.8.1.4). Catalysed by dihydrolipoyl dehydrogenase: A3780_02850.
4. From the substrate of step 2: Glycine + Tetrahydrofolate => Ammonia + 5,10-Methylenetetrahydrofolate. Glycine + Tetrahydrofolate + NAD+ <=> 5,10-Methylenetetrahydrofolate + Ammonia + CO2 + NADH + H+ (R01221, EC 1.4.1.27). Catalysed by glycine cleavage system P protein (glycine dehydrogenase): A3780_19955; dihydrolipoyl dehydrogenase: A3780_02850; glycine cleavage system T protein (aminomethyltransferase): gcvT; glycine cleavage system H protein: A3780_19960.

## Reaction sequence 7
1. 3-Phospho-D-glycerate => 3-Phosphonooxypyruvate. 3-Phospho-D-glycerate + NAD+ <=> 3-Phosphonooxypyruvate + NADH + H+ (R01513, EC 1.1.1.95). Catalysed by D-3-phosphoglycerate dehydrogenase / 2-oxoglutarate reductase: A3780_10900, A3780_20005.
2. 3-Phosphonooxypyruvate => O-Phospho-L-serine. O-Phospho-L-serine + 2-Oxoglutarate <=> 3-Phosphonooxypyruvate + L-Glutamate (R04173, EC 2.6.1.52). Catalysed by phosphoserine aminotransferase: A3780_07780, A3780_23570.
3. O-Phospho-L-serine => L-Serine. O-Phospho-L-serine + H2O <=> L-Serine + Orthophosphate (R00582, EC 3.1.3.3). Catalysed by phosphoserine phosphatase: serB (A3780_02290).

## Reaction sequence 8
1. Pyruvate + Thiamin diphosphate => 2-(alpha-Hydroxyethyl)thiamine diphosphate. Pyruvate + Thiamin diphosphate <=> 2-(alpha-Hydroxyethyl)thiamine diphosphate + CO2 (R00014, EC 1.2.4.1). Catalysed by pyruvate dehydrogenase E1 component: aceE (A3780_02840).
2. 2-(alpha-Hydroxyethyl)thiamine diphosphate + Enzyme N6-(lipoyl)lysine <=> [Dihydrolipoyllysine-residue acetyltransferase] S-acetyldihydrolipoyllysine + Thiamin diphosphate (R03270, EC 1.2.4.1). Catalysed by pyruvate dehydrogenase E1 component: aceE.
3. [Dihydrolipoyllysine-residue acetyltransferase] S-acetyldihydrolipoyllysine => Acetyl-CoA + Enzyme N6-(dihydrolipoyl)lysine. Acetyl-CoA + Enzyme N6-(dihydrolipoyl)lysine <=> CoA + [Dihydrolipoyllysine-residue acetyltransferase] S-acetyldihydrolipoyllysine (R02569, EC 2.3.1.12). Catalysed by pyruvate dehydrogenase E2 component (dihydrolipoyllysine-residue acetyltransferase): aceF (A3780_02845).
Alternative to steps 1-3: Pyruvate => Acetyl-CoA. Pyruvate + CoA + NAD+ <=> Acetyl-CoA + CO2 + NADH + H+ (R00209, EC 1.2.1.104). Catalysed by pyruvate dehydrogenase E1 component: aceE; dihydrolipoyl dehydrogenase: A3780_02850; pyruvate dehydrogenase E2 component (dihydrolipoyllysine-residue acetyltransferase): aceF. Alternatively: 2 Reduced ferredoxin + Acetyl-CoA + CO2 + 2 H+ <=> 2 Oxidized ferredoxin + Pyruvate + CoA (R01196, EC 1.2.7.1). Catalysed by pyruvate-ferredoxin/flavodoxin oxidoreductase: A3780_10735, A3780_11995. Alternatively: Pyruvate + CoA + Oxidized flavodoxin <=> Acetyl-CoA + CO2 + Reduced flavodoxin (R10866, EC 1.2.8.1). Catalysed by pyruvate-ferredoxin/flavodoxin oxidoreductase: A3780_10735, A3780_11995.
4. Enzyme N6-(dihydrolipoyl)lysine => Enzyme N6-(lipoyl)lysine. Reaction R07618 (A3780_02850), as in step 6 of reaction sequence 3.

## Reaction sequence 9
1. L-Serine => O-Acetyl-L-serine. L-Serine + Acetyl-CoA <=> O-Acetyl-L-serine + CoA (R00586, EC 2.3.1.30). Catalysed by serine O-acetyltransferase: cysE (A3780_24060).
2. O-Acetyl-L-serine + Hydrogen sulfide => L-Cysteine. O-Acetyl-L-serine + Hydrogen sulfide <=> L-Cysteine + Acetate (R00897, EC 2.5.1.47). Catalysed by cysteine synthase: A3780_16745.

## Reaction sequence 10
1. Acetyl-CoA <=> Acetyl phosphate. Acetyl-CoA + Orthophosphate <=> CoA + Acetyl phosphate (R00230, EC 2.3.1.8). Catalysed by phosphate acetyltransferase: A3780_15955.
2. Acetyl phosphate <=> Acetate. ATP + Acetate <=> ADP + Acetyl phosphate (R00315, EC 2.7.2.1). Catalysed by acetate kinase: A3780_15950.

## Reaction sequence 11 (genes listed for only part of it)
1. CO2 + D-Ribulose 1,5-bisphosphate => 3-Phospho-D-glycerate. Reaction R00024. No gene is listed for this step.
2. 3-Phospho-D-glycerate <=> 3-Phospho-D-glyceroyl phosphate. Reaction R01512 (A3780_20040), as in step 7 of reaction sequence 2.
3. 3-Phospho-D-glyceroyl phosphate <=> D-Glyceraldehyde 3-phosphate. Reaction R01061 (A3780_09235, A3780_11890, A3780_13090), as in step 6 of reaction sequence 2.
4. D-Glyceraldehyde 3-phosphate <=> Glycerone phosphate. Reaction R01015 (A3780_25230), as in step 5 of reaction sequence 2.
5. D-Glyceraldehyde 3-phosphate + Glycerone phosphate <=> D-Fructose 1,6-bisphosphate. Reaction R01068 (A3780_00340, A3780_18510, A3780_18515, A3780_20035, A3780_15195), as in step 4 of reaction sequence 2.
6. D-Fructose 1,6-bisphosphate => D-Fructose 6-phosphate. D-Fructose 1,6-bisphosphate + H2O <=> D-Fructose 6-phosphate + Orthophosphate (R00762, EC 3.1.3.11). Catalysed by fructose-1,6-bisphosphatase II: A3780_25250; fructose-1,6-bisphosphatase I: A3780_01130.
7. D-Fructose 6-phosphate + D-Glyceraldehyde 3-phosphate <=> D-Erythrose 4-phosphate + D-Xylulose 5-phosphate. Reaction R01067 (A3780_05895, A3780_05900, A3780_15960, A3780_15965, A3780_16835, A3780_20055), as in step 8 of reaction sequence 1.
8. D-Erythrose 4-phosphate + Glycerone phosphate => Sedoheptulose 1,7-bisphosphate. Sedoheptulose 1,7-bisphosphate <=> Glycerone phosphate + D-Erythrose 4-phosphate (R01829, EC 4.1.2.13). Catalysed by fructose-bisphosphate aldolase, class II: A3780_00340, A3780_18510, A3780_18515, A3780_20035; fructose-bisphosphate aldolase, class I: A3780_15195.
9. From the product of step 7: D-Erythrose 4-phosphate + D-Fructose 6-phosphate <=> Sedoheptulose 7-phosphate + D-Glyceraldehyde 3-phosphate. Reaction R08575 (A3780_02385, A3780_16830), as in step 7 of reaction sequence 1.
10. From the product of step 8: Sedoheptulose 1,7-bisphosphate => Sedoheptulose 7-phosphate. Reaction R01845. No gene is listed for this step.
11. Sedoheptulose 7-phosphate + D-Glyceraldehyde 3-phosphate <=> D-Ribose 5-phosphate + D-Xylulose 5-phosphate. Reaction R01641 (A3780_05895, A3780_05900, A3780_15960, A3780_15965, A3780_16835, A3780_20055), as in step 6 of reaction sequence 1.
12. D-Ribose 5-phosphate <=> D-Ribulose 5-phosphate. Reaction R01056 (A3780_20010, A3780_00400), as in step 5 of reaction sequence 1.
13. From the product of step 11: D-Xylulose 5-phosphate <=> D-Ribulose 5-phosphate. Reaction R01529 (A3780_22910), as in step 4 of reaction sequence 1.
14. D-Ribulose 5-phosphate => D-Ribulose 1,5-bisphosphate. ATP + D-Ribulose 5-phosphate <=> ADP + D-Ribulose 1,5-bisphosphate (R01523, EC 2.7.1.19). Catalysed by phosphoribulokinase: A3780_22840.

## Reaction sequence 12 (genes listed for only part of it)
1. Acetyl-CoA <=> Pyruvate. Reaction R01196 (A3780_10735, A3780_11995), as in the alternative to steps 1-3 of reaction sequence 8. Alternatively: Reaction R10866 (A3780_10735, A3780_11995), as in the alternative to steps 1-3 of reaction sequence 8.
2. Pyruvate => Phosphoenolpyruvate. ATP + Pyruvate + H2O <=> AMP + Phosphoenolpyruvate + Orthophosphate (R00199, EC 2.7.9.2). Catalysed by pyruvate, water dikinase: A3780_09540.
3. Phosphoenolpyruvate => Oxaloacetate. Orthophosphate + Oxaloacetate <=> H2O + Phosphoenolpyruvate + CO2 (R00345, EC 4.1.1.31). Catalysed by phosphoenolpyruvate carboxylase: A3780_25345.
4. Oxaloacetate <=> (S)-Malate. Reaction R00342 (A3780_22255), as in step 10 of reaction sequence 3.
5. (S)-Malate <=> Fumarate. Reaction R01082 (A3780_09970, A3780_13210, fumC), as in step 9 of reaction sequence 3.
6. Fumarate <=> Succinate. Reaction R02164 (sdhA, sdhB, sdhC, sdhD, A3780_00755, A3780_00750, A3780_00745, A3780_00740), as in step 8 of reaction sequence 3.
7. Succinate <=> Succinyl-CoA. Reaction R00405 (A3780_06690, sucC), as in step 7 of reaction sequence 3.
8. Succinyl-CoA <=> 2-Oxoglutarate. Reaction R01197. No gene is listed for this step.
9. 2-Oxoglutarate <=> Isocitrate. Reaction R00267 (A3780_09020), as in step 3 of reaction sequence 3.
10. Isocitrate => cis-Aconitate. Reaction R01900 (A3780_12205, A3780_02860, A3780_11625), as in step 2 of reaction sequence 3.
11. cis-Aconitate => Citrate. Reaction R01325 (A3780_12205, A3780_02860, A3780_11625), as in step 2 of reaction sequence 3.
12. Citrate => (3S)-Citryl-CoA. Reaction R01322. No gene is listed for this step.
13. (3S)-Citryl-CoA => Oxaloacetate + Acetyl-CoA. Reaction R00354. No gene is listed for this step.

## Reaction sequence 13 (genes listed for only part of it)
1. Glycine => L-Serine. 5,10-Methylenetetrahydrofolate + Glycine + H2O <=> Tetrahydrofolate + L-Serine (R00945, EC 2.1.2.1). Catalysed by glycine hydroxymethyltransferase: A3780_17275.
2. L-Serine => Hydroxypyruvate. Reaction R00588. No gene is listed for this step.
3. Hydroxypyruvate => D-Glycerate. D-Glycerate + NAD+ <=> Hydroxypyruvate + NADH + H+ (R01388, EC 1.1.1.29). Catalysed by glycerate dehydrogenase: A3780_04120.
4. D-Glycerate => 2-Phospho-D-glycerate. Reaction R08572. No gene is listed for this step.
5. 2-Phospho-D-glycerate <=> Phosphoenolpyruvate. Reaction R00658 (eno, A3780_11600), as in step 9 of reaction sequence 2.
6. Phosphoenolpyruvate => Oxaloacetate. Reaction R00345 (A3780_25345), as in step 3 of reaction sequence 12.
7. Oxaloacetate <=> (S)-Malate. Reaction R00342 (A3780_22255), as in step 10 of reaction sequence 3.
8. (S)-Malate => L-Malyl-CoA. Reaction R01256. No gene is listed for this step.
9. L-Malyl-CoA <=> Glyoxylate. Reaction R00473. No gene is listed for this step.
10. Glyoxylate => Glycine. Reaction R00588. No gene is listed for this step.

## Further reactions
Acetyl-CoA => Malonyl-CoA. ATP + Acetyl-CoA + HCO3- <=> ADP + Orthophosphate + Malonyl-CoA (R00742, EC 6.4.1.2). Catalysed by acetyl-CoA carboxylase, biotin carboxylase subunit: A3780_14480, A3780_22365; acetyl-CoA carboxylase carboxyl transferase subunit alpha: A3780_03145; acetyl-CoA carboxylase carboxyl transferase subunit beta: A3780_16070; acetyl-CoA carboxylase biotin carboxyl carrier protein: A3780_14475, A3780_22360.
3-Hydroxypropionyl-CoA => Propenoyl-CoA. 3-Hydroxypropionyl-CoA <=> Propenoyl-CoA + H2O (R03045, EC 4.2.1.17). Catalysed by 3-hydroxyacyl-CoA dehydrogenase / enoyl-CoA hydratase / 3-hydroxybutyryl-CoA epimerase: fadJ (A3780_16160); 3-hydroxyacyl-CoA dehydrogenase / enoyl-CoA hydratase / 3-hydroxybutyryl-CoA epimerase / enoyl-CoA isomerase: fadB (A3780_25810).
(R)-Methylmalonyl-CoA <=> Succinyl-CoA (R00833, EC 5.4.99.2). Catalysed by methylmalonyl-CoA mutase: A3780_05545.
Crotonoyl-CoA <=> (S)-3-Hydroxybutanoyl-CoA. (S)-3-Hydroxybutanoyl-CoA <=> Crotonoyl-CoA + H2O (R03026, EC 4.2.1.17). Catalysed by 3-hydroxyacyl-CoA dehydrogenase / enoyl-CoA hydratase / 3-hydroxybutyryl-CoA epimerase: fadJ; 3-hydroxyacyl-CoA dehydrogenase / enoyl-CoA hydratase / 3-hydroxybutyryl-CoA epimerase / enoyl-CoA isomerase: fadB.
(S)-3-Hydroxybutanoyl-CoA <=> Acetoacetyl-CoA. (S)-3-Hydroxybutanoyl-CoA + NAD+ <=> Acetoacetyl-CoA + NADH + H+ (R01975, EC 1.1.1.35). Catalysed by 3-hydroxyacyl-CoA dehydrogenase / enoyl-CoA hydratase / 3-hydroxybutyryl-CoA epimerase: fadJ; 3-hydroxyacyl-CoA dehydrogenase / enoyl-CoA hydratase / 3-hydroxybutyryl-CoA epimerase / enoyl-CoA isomerase: fadB.
Acetoacetyl-CoA <=> Acetyl-CoA. 2 Acetyl-CoA <=> CoA + Acetoacetyl-CoA (R00238, EC 2.3.1.9). Catalysed by acetyl-CoA C-acetyltransferase: A3780_19590, A3780_24490.
Acetoacetyl-CoA <=> (R)-3-Hydroxybutanoyl-CoA. (R)-3-Hydroxybutanoyl-CoA + NADP+ <=> Acetoacetyl-CoA + NADPH + H+ (R01977, EC 1.1.1.36). Catalysed by acetoacetyl-CoA reductase: A3780_24485.
(R)-3-Hydroxybutanoyl-CoA <=> Crotonoyl-CoA. (R)-3-Hydroxybutanoyl-CoA <=> Crotonoyl-CoA + H2O (R03027, EC 4.2.1.55). Catalysed by 3-hydroxybutyryl-CoA dehydratase: A3780_24495.
Hydrogen peroxide => Oxygen. 2 Hydrogen peroxide <=> Oxygen + 2 H2O (R00009, EC 1.11.1.6). Catalysed by catalase: katE (A3780_09360), A3780_11780.
(S)-Malate <=> Pyruvate. (S)-Malate + NAD+ <=> Pyruvate + CO2 + NADH + H+ (R00214, EC 1.1.1.38). Catalysed by malate dehydrogenase (oxaloacetate-decarboxylating): A3780_11185, A3780_18055.
Acetate => Acetyl-CoA. ATP + Acetate + CoA <=> AMP + Diphosphate + Acetyl-CoA (R00235, EC 6.2.1.1). Catalysed by acetyl-CoA synthetase: A3780_00300.
CO2 => Formate. CO2 + Hydrogen <=> Formate (R12754, EC 1.17.98.5). Catalysed by formate dehydrogenase (hydrogenase) / hydrogen-dependent carbon dioxide reductase: A3780_00320, A3780_00325, A3780_18600.
10-Formyltetrahydrofolate => 5,10-Methenyltetrahydrofolate. 5,10-Methenyltetrahydrofolate + H2O <=> 10-Formyltetrahydrofolate + H+ (R01655, EC 3.5.4.9). Catalysed by methylenetetrahydrofolate dehydrogenase (NADP+) / methenyltetrahydrofolate cyclohydrolase: A3780_05255.
5,10-Methenyltetrahydrofolate => 5,10-Methylenetetrahydrofolate. 5,10-Methylenetetrahydrofolate + NADP+ <=> 5,10-Methenyltetrahydrofolate + NADPH (R01220, EC 1.5.1.5). Catalysed by methylenetetrahydrofolate dehydrogenase (NADP+) / methenyltetrahydrofolate cyclohydrolase: A3780_05255.
5,10-Methylenetetrahydrofolate => 5-Methyltetrahydrofolate. 5-Methyltetrahydrofolate + NAD+ <=> 5,10-Methylenetetrahydrofolate + NADH + H+ (R07168, EC 1.5.1.54). Catalysed by methylenetetrahydrofolate reductase (NADH): metF (A3780_25325).
2-Dehydro-3-deoxy-D-gluconate => 2-Dehydro-3-deoxy-6-phospho-D-gluconate. ATP + 2-Dehydro-3-deoxy-D-gluconate <=> ADP + 2-Dehydro-3-deoxy-6-phospho-D-gluconate (R01541, EC 2.7.1.45). Catalysed by 2-dehydro-3-deoxygluconokinase: A3780_23705, A3780_23885.
D-arabino-Hex-3-ulose 6-phosphate <=> D-Fructose 6-phosphate (R05339, EC 5.3.1.27). Catalysed by 6-phospho-3-hexuloisomerase: A3780_18895.
Oxaloacetate => Phosphoenolpyruvate. ATP + Oxaloacetate <=> ADP + Phosphoenolpyruvate + CO2 (R00341, EC 4.1.1.49). Catalysed by phosphoenolpyruvate carboxykinase (ATP): A3780_22990.
(S)-Malate <=> Pyruvate + CO2. (S)-Malate + NADP+ <=> Pyruvate + CO2 + NADPH + H+ (R00216, EC 1.1.1.40). Catalysed by malate dehydrogenase (oxaloacetate-decarboxylating)(NADP+): A3780_16825.
D-Ribose 5-phosphate <=> 5-Phospho-alpha-D-ribose 1-diphosphate. ATP + D-Ribose 5-phosphate <=> AMP + 5-Phospho-alpha-D-ribose 1-diphosphate (R01049, EC 2.7.6.1). Catalysed by ribose-phosphate pyrophosphokinase: A3780_12565, A3780_22810.
(Z)-But-2-ene-1,2,3-tricarboxylate <=> (2S,3R)-3-Hydroxybutane-1,2,3-tricarboxylate. (2S,3R)-3-Hydroxybutane-1,2,3-tricarboxylate <=> (Z)-But-2-ene-1,2,3-tricarboxylate + H2O (R04425, EC 4.2.1.99). Catalysed by aconitate hydratase 2 / 2-methylisocitrate dehydratase: A3780_02860, A3780_11625; aconitate hydratase A / 2-methylisocitrate dehydratase: A3780_12205.
Crotonoyl-CoA => Butanoyl-CoA. Butanoyl-CoA + NAD+ <=> Crotonoyl-CoA + NADH + H+ (R01171, EC 1.3.1.44). Catalysed by enoyl-[acyl-carrier protein] reductase / trans-2-enoyl-CoA reductase (NAD+): A3780_24500.
(S)-3-Hydroxybutanoyl-CoA <=> Acetoacetyl-CoA. (S)-3-Hydroxybutanoyl-CoA + NADP+ <=> Acetoacetyl-CoA + NADPH + H+ (R01976, EC 1.1.1.157). Catalysed by 3-hydroxybutyryl-CoA dehydrogenase: A3780_21195.
2-Oxoglutarate => Succinyl-CoA. 2-Oxoglutarate + CoA + NAD+ <=> Succinyl-CoA + CO2 + NADH + H+ (R08549, EC 1.2.1.105). Catalysed by 2-oxoglutarate dehydrogenase E1 component: A3780_06675; dihydrolipoyl dehydrogenase: A3780_02850; 2-oxoglutarate dehydrogenase E2 component (dihydrolipoamide succinyltransferase): A3780_06680.
alpha-D-Glucose 6-phosphate <=> beta-D-Fructose 6-phosphate (R02740, EC 5.3.1.9). Catalysed by glucose-6-phosphate isomerase: pgi.
L-Serine => Ammonia + Pyruvate. L-Serine <=> Pyruvate + Ammonia (R00220, EC 4.3.1.17, 4.3.1.19). Catalysed by L-serine dehydratase: A3780_03325, A3780_13525; threonine dehydratase: A3780_25475.
Ammonia => Carbamoyl phosphate. ATP + Ammonia + HCO3- <=> ADP + Carbamoyl phosphate + H2O (R00150, EC 2.7.2.2). Catalysed by carbamate kinase: A3780_01300.
Formate => CO2. Formate + NAD+ <=> H+ + CO2 + NADH (R00519, EC 1.17.1.9). Catalysed by formate dehydrogenase major subunit: A3780_12915, A3780_25025, A3780_25030; formate dehydrogenase iron-sulfur subunit: A3780_25020; formate dehydrogenase subunit gamma: A3780_25015.
D-Gluconic acid => 6-Phospho-D-gluconate. ATP + D-Gluconic acid <=> ADP + 6-Phospho-D-gluconate (R01737, EC 2.7.1.12). Catalysed by gluconokinase: idnK (A3780_02485), gntK (A3780_23125).
Formaldehyde => Formate. S-Formylglutathione + H2O <=> Formate + Glutathione (R00527, EC 3.1.2.12). Catalysed by S-formylglutathione hydrolase: A3780_15525.
Formaldehyde => Formate. S-(Hydroxymethyl)glutathione + NAD+ <=> S-Formylglutathione + NADH + H+ (R06983, EC 1.1.1.284). Catalysed by S-(hydroxymethyl)glutathione dehydrogenase / alcohol dehydrogenase: A3780_11865.

This pathway is Carbon metabolism - Kosakonia radicincitans.
KEGG pathway krd01200
Class: Pathway map

## Modules complete in this genome
Serine biosynthesis, glycerate-3P => serine (M00020)
Cysteine biosynthesis, serine => cysteine (M00021)
Citrate cycle, first carbon oxidation, oxaloacetate => 2-oxoglutarate (M00010)
Citrate cycle, second carbon oxidation, 2-oxoglutarate => oxaloacetate (M00011)
Glyoxylate cycle (M00012)
Glycolysis, core module involving three-carbon compounds (M00002)
Pentose phosphate pathway (Pentose phosphate cycle) (M00004)
PRPP biosynthesis, ribose-5P => PRPP (M00005)
Pentose phosphate pathway, oxidative phase, glucose-6P => ribulose-5P (M00006)
Glycolysis (Embden-Meyerhof pathway), glucose => pyruvate (M00001)
Pentose phosphate pathway, non-oxidative phase, fructose-6P => ribose-5P (M00007)
Entner-Doudoroff pathway, glucose-6P => glyceraldehyde-3P + pyruvate (M00008)
Citrate cycle (TCA cycle, Krebs cycle) (M00009)
Glycine cleavage system (M00621)
Phosphate acetyltransferase-acetate kinase pathway, acetyl-CoA => acetate (M00579)
CAM (Crassulacean acid metabolism), dark (M00168)
Pyruvate oxidation, pyruvate => acetyl-CoA (M00307)
